One subsystem of AGORA2 Klebsiella pneumoniae subsp pneumoniae KPNIH20, a genome-scale metabolic model of Klebsiella pneumoniae subsp pneumoniae KPNIH20, version 2.01: 18 reactions and 43 genes.
Reactions are grouped by the subsystem they have in other AGORA2 strains.

- ADP + beta-L-Aldose 1-phosphate <-> ADP-aldose + phosphate in the cytoplasm. ADP:alpha-D-aldose-1-phosphate adenylyltransferase, encoded by WP_002915159.1.
- Amide + H2O <-> R total + Ammonium in the cytoplasm. Amide hydrolase, encoded by KPNIH20_RS12035 or KPNIH20_RS09200 or WP_002883011.1.
- 2,3-bisphosphonato-D-glycerate(5-) + ATP + H+ <-> ADP + Cyclic 2,3-bisphospho-D-glycerate + phosphate in the cytoplasm. cyclic 2,3-diphosphoglycerate synthase, encoded by WP_002915113.1 or KPNIH20_RS19240.
- L-arginine + Glyceraldehyde 3-phosphate <-> H+ + L-N2-(2-Carboxyethyl)arginine + phosphate in the cytoplasm. D-Glyceraldehyde 3-phosphate phosphatase, encoded by KPNIH20_RS21495 or WP_002918382.1.
- CO2 + H2O <-> H+ + Bicarbonate in the cytoplasm. Carboxylic Acid Dissociation (EC 4.2.1.1), encoded by KPNIH20_RS03515 or KPNIH20_RS08165 or KPNIH20_RS07155 or WP_004152196.1 or WP_002907811.1 or WP_002888821.1 or WP_004152949.1.
- Peptidylproline-(Omega=0) <-> Peptidylproline-(Omega=180) in the cytoplasm. Peptidylproline Cis-Trans-Isomerase (EC 5.2.1.8), encoded by WP_002891856.1 or WP_002920140.1.
- N-Substituted-Aminoacyl-tRNA + H2O -> N-Substituted-Amino-Acid + tRNA in the cytoplasm. Aminoacyl-tRNA Aminoacylhydrolase (EC 3.1.1.29), encoded by KPNIH20_RS05995.
- Peptide-L-Aspartate + 2-Oxoglutarate + O2 -> Peptide-3-Hydroxy-L-Aspartate + CO2 + Succinate in the cytoplasm. Peptide-L-Aspartate, 2-Oxoglutarate:Oxygen Oxidoreductase (3-Hydroxylating) (EC 1.14.11.16), encoded by WP_004188912.1.
- GTP + erythro-5-hydroxy-L-lysinium(1+) <-> 5-phosphonooxy-L-lysine + GDP in the cytoplasm. GTP:5-Hydroxy-L-Lysine O-Phosphotransferase (EC 2.7.1.81), encoded by WP_002913833.1.
- 2-Oxocarboxylate + H+ <-> Aldehyde + CO2 in the cytoplasm. 2-Oxo-acid carboxy-lyase, encoded by KPNIH20_RS26125.
- Primary alcohol + NAD+ <-> Aldehyde + H+ + NADH in the cytoplasm. primary_alcohol:NAD+ oxidoreductase, encoded by WP_004151427.1 or KPNIH20_RS03525 or KPNIH20_RS12590 or WP_004151164.1 or KPNIH20_RS17080 or WP_002904422.1 or KPNIH20_RS13050 or WP_002886990.1 or WP_002901714.1 or KPNIH20_RS14895 or WP_004151585.1 or WP_002901258.1 or KPNIH20_RS11895 or KPNIH20_RS0128795.
- 2-Hydroxymethylnaphthalene + NAD+ <-> 2-Naphthaldehyde + H+ + NADH in the cytoplasm. alcohol:NAD+ oxidoreductase, encoded by WP_002886990.1 or WP_002901714.1 or KPNIH20_RS14895 or WP_004151585.1 or WP_002901258.1 or KPNIH20_RS11895 or KPNIH20_RS0128795 or WP_004151427.1 or KPNIH20_RS03525 or KPNIH20_RS12590 or WP_004151164.1 or KPNIH20_RS17080 or WP_002904422.1 or KPNIH20_RS13050.
- 1-Hydroxymethylnaphthalene + NAD+ <-> 1-Naphthaldehyde + H+ + NADH in the cytoplasm. alcohol:NAD+ oxidoreductase, encoded by WP_002904422.1 or KPNIH20_RS13050 or KPNIH20_RS03525 or WP_004151427.1 or WP_004151164.1 or KPNIH20_RS17080 or KPNIH20_RS12590 or WP_002901258.1 or KPNIH20_RS0128795 or KPNIH20_RS11895 or WP_002886990.1 or WP_002901714.1 or WP_004151585.1 or KPNIH20_RS14895.
- H2O + Phosphate monoester <-> H+ + alcohol + phosphate in the cytoplasm. Orthophosphoric-monoester phosphohydrolase (alkaline optimum), encoded by WP_004151530.1 or WP_002895889.1.
- NAD+ + Peptide diphthamide <-> H+ + Nicotinamide + Peptide N-(ADP-D-ribosyl)diphthamide in the cytoplasm. NAD+:peptide-diphthamide N-(ADP-D-ribosyl)transferase, encoded by KPNIH20_RS20690 or WP_002887787.1.
- [Acetyl-CoA carboxylase] phosphate + H2O <-> [Acetyl-CoA carboxylase] + H+ + phosphate in the cytoplasm. [Acetyl-CoA carboxylase] phosphate phosphohydrolase, encoded by WP_004152837.1.
- Hydrogen peroxide + methanol -> formaldehyde + 2 H2O in the cytoplasm. Peroxidase (Multiple Substrates) (EC 1.11.1.21, 1.11.1.6, 1.11.1.7), encoded by KPNIH20_RS08355 or KPNIH20_RS08735 or WP_002898921.1 or KPNIH20_RS08735.
- Secondary alcohol + NAD+ <-> H+ + Ketone + NADH in the cytoplasm. Secondary_alcohol:NAD+ oxidoreductase, encoded by WP_002901714.1 or WP_002886990.1 or WP_004151585.1 or KPNIH20_RS14895 or WP_002901258.1 or KPNIH20_RS11895 or KPNIH20_RS0128795 or WP_004151427.1 or KPNIH20_RS03525 or KPNIH20_RS17080 or WP_004151164.1 or KPNIH20_RS12590 or WP_002904422.1 or KPNIH20_RS13050.

Genes: WP_002915159.1, KPNIH20_RS12035, KPNIH20_RS09200, WP_002883011.1, WP_002915113.1, KPNIH20_RS19240, KPNIH20_RS21495, WP_002918382.1, KPNIH20_RS03515, KPNIH20_RS08165, KPNIH20_RS07155, WP_004152196.1, WP_002907811.1, WP_002888821.1, WP_004152949.1, WP_002891856.1, WP_002920140.1, KPNIH20_RS05995, WP_004188912.1, WP_002913833.1, KPNIH20_RS26125, WP_002886990.1, WP_002901714.1, KPNIH20_RS14895, WP_004151585.1, WP_002901258.1, KPNIH20_RS11895, KPNIH20_RS0128795, WP_004151427.1, KPNIH20_RS03525, KPNIH20_RS12590, WP_004151164.1, KPNIH20_RS17080, WP_002904422.1, KPNIH20_RS13050, WP_004151530.1, WP_002895889.1, KPNIH20_RS20690, WP_002887787.1, WP_004152837.1, KPNIH20_RS08355, KPNIH20_RS08735, WP_002898921.1

Subsystem: Miscellaneous